gapfilled_cpd11461_c0 (C-CoMP-STC/GEM-mit1002): Glyoxylate and dicarboxylate metabolism
Organism: an organism or community that the file does not name
14 reactions and 15 genes.
The model file names no subsystems; reactions are grouped by the subsystem or pathway that their identifiers have in BiGG, VMH, KEGG or MetaCyc, so a group may be only a fragment of its pathway.

reaction | equation | compartment | EC | gene rule | PMID
(R)-Glycerate:NAD+ oxidoreductase | NAD + Glycerate <-> NADH + H+ + Tartronate semialdehyde | cytosol | 1.1.1.60 | 1897 | -
hydroxypyruvate aldose-ketose-isomerase | Hydroxypyruvate <-> Tartronate semialdehyde | cytosol | 5.3.1.22 | 354 | -
(R)-Glycerate:NADP+ oxidoreductase | NADP + Glycerate <-> NADPH + H+ + Tartronate semialdehyde | cytosol | 1.1.1.60 | 1897 | -
isocitrate glyoxylate-lyase (succinate-forming) | Isocitrate <-> Succinate + Glyoxalate | cytosol | 4.1.3.1 | 2733 | -
4-hydroxy-2-oxoglutarate glyoxylate-lyase (pyruvate-forming) | 4-Hydroxy-2-oxoglutarate <-> Pyruvate + Glyoxalate | cytosol | 4.1.3.16, 4.1.3.42 | (2320 or 2349) and (2320 or 2349) | -
Glycolate:NAD+ oxidoreductase | NAD + Glycolate <-> NADH + Glyoxalate + H+ | cytosol | 1.1.1.26, 1.1.1.29, 1.1.99.14 | - | -
Glycolate:NADP+ oxidoreductase | NADP + Glycolate <-> NADPH + Glyoxalate + H+ | cytosol | 1.1.1.26, 1.1.1.79 | - | -
hydrogen-peroxide:hydrogen-peroxide oxidoreductase | 2 H2O + O2 -> 2 H2O2 | cytosol | 1.11.1.21, 1.11.1.6 | 3418 or 447 or 2381 or 3236 or 2428 | -
10-Formyltetrahydrofolate amidohydrolase | H2O + 10-Formyltetrahydrofolate -> Formate + H+ + Tetrahydrofolate | cytosol | 3.5.1.10 | 387 | -
Formate:NAD+ oxidoreductase | NAD + Formate -> NADH + CO2 | cytosol | 1.17.1.9, 1.2.1.2 | 1644 | -
glycine synthase | NAD + Glycine + Tetrahydrofolate <-> NADH + CO2 + NH3 + 5-10-Methylenetetrahydrofolate | cytosol | 1.4.4.2, 1.8.1.4, 2.1.2.10 | - | -
L-Glutamate:ferredoxin oxidoreductase (transaminating) | 2 L-Glutamate + 2 Oxidizedferredoxin <-> 2-Oxoglutarate + L-Glutamine + 2 H+ + 2 Reducedferredoxin | cytosol | 1.4.7.1 | 2045 | -
2-Phosphoglycolate phosphohydrolase | H2O + 2-Phosphoglycolate -> Phosphate + Glycolate | cytosol | 3.1.3.18 | 2146 or 1657 | -
glycolaldehyde:NAD+ oxidoreductase | H2O + NAD + Glycolaldehyde -> NADH + 2 H+ + Glycolate | cytosol | 1.2.1.21 | - | -

Genes: 1897, 2733, 354, 3418, 447, 2381, 3236, 2428, 2320, 2349, 387, 2045, 1644, 2146, 1657